Cardiolipin Biosynthesis CL(a-13:0/i-16:0/i-22:0/i-17:0)[rac] (PW601423)

Organism: Bos taurus
Category: Metabolic
Propagated by homology from PW456137

Description
Cardiolipin (CL) is an important component of the inner mitochondrial membrane where it constitutes about 20% of the total lipid composition. It is essential for the optimal function of numerous enzymes that are involved in mitochondrial energy metabolism (Wikipedia). Cardiolipin biosynthesis occurs mainly in the mitochondria, but there also exists an alternative synthesis route for CDP-diacylglycerol that takes place in the endoplasmic reticulum. This second route may supplement this pathway. All membrane-localized enzymes are coloured dark green in the image. First, dihydroxyacetone phosphate (or glycerone phosphate) from glycolysis is used by the cytosolic enzyme glycerol-3-phosphate dehydrogenase [NAD(+)] to synthesize sn-glycerol 3-phosphate. Second, the mitochondrial outer membrane enzyme glycerol-3-phosphate acyltransferase esterifies an acyl-group to the sn-1 position of sn-glycerol 3-phosphate to form 1-acyl-sn-glycerol 3-phosphate (lysophosphatidic acid or LPA). Third, the enzyme 1-acyl-sn-glycerol-3-phosphate acyltransferase converts LPA into phosphatidic acid (PA or 1,2-diacyl-sn-glycerol 3-phosphate) by esterifying an acyl-group to the sn-2 position of the glycerol backbone. PA is then transferred to the inner mitochondrial membrane to continue cardiolipin synthesis. Fourth, magnesium-dependent phosphatidate cytidylyltransferase catalyzes the conversion of PA into CDP-diacylglycerol. Fifth, CDP-diacylglycerol--glycerol-3-phosphate 3-phosphatidyltransferase synthesizes phosphatidylglycerophosphate (PGP). Sixth, phosphatidylglycerophosphatase and protein-tyrosine phosphatase dephosphorylates PGP to form phosphatidylglycerol (PG). Last, cardiolipin synthase catalyzes the synthesis of cardiolipin by transferring a phosphatidyl group from a second CDP-diacylglycerol to PG. It requires a divalent metal cation cofactor.

Proteins
Glycerol-3-phosphate dehydrogenase [NAD(+)], cytoplasmic (GPD1, Q5EA88); Glycerol-3-phosphate dehydrogenase [NAD(+)], cytoplasmic (GPD1, Q2HJE6); Phosphatidate cytidylyltransferase 2 (CDS2, A0JNC1); CDP-diacylglycerol--glycerol-3-phosphate 3-phosphatidyltransferase, mitochondrial (PGS1, Q2KJ28); Glycerol-3-phosphate acyltransferase; 1-Acyl-sn-glycerol-3-phosphate acyltransferase epsilon; Phosphatidylglycerophosphatase and protein-tyrosine phosphatase 1; Cardiolipin synthase

Genes in the diagram
GPAM, AGPAT4, PTPMT1, CRLS1

Metabolites
Anteisotridecanoyl-CoA; CDP-DG(a-13:0/i-16:0); CDP-DG(i-22:0/i-17:0); Coenzyme A; Cytidine monophosphate; Cytidine triphosphate; Dihydroxyacetone phosphate; Glycerol 3-phosphate; Hydrogen Ion; Isohexadecanoyl-CoA; LysoPA(a-13:0/0:0); NAD; NADH; PA(a-13:0/i-16:0); PG(16:0/16:0); PGP(a-13:0/i-16:0); Phosphate; Pyrophosphate; Water

Reactions among these elements
1. Dihydroxyacetone phosphate + NADH => Glycerol 3-phosphate + NAD; catalysed by Glycerol-3-phosphate dehydrogenase [NAD(+)], cytoplasmic (GPD1)
2. Anteisotridecanoyl-CoA + Glycerol 3-phosphate => Coenzyme A + LysoPA(a-13:0/0:0); catalysed by Glycerol-3-phosphate acyltransferase
3. LysoPA(a-13:0/0:0) + Isohexadecanoyl-CoA => PA(a-13:0/i-16:0) + Coenzyme A; catalysed by 1-Acyl-sn-glycerol-3-phosphate acyltransferase epsilon
4. Cytidine triphosphate + PA(a-13:0/i-16:0) => Pyrophosphate + CDP-DG(a-13:0/i-16:0); catalysed by Phosphatidate cytidylyltransferase 2
5. CDP-DG(a-13:0/i-16:0) + Glycerol 3-phosphate => PGP(a-13:0/i-16:0) + Cytidine monophosphate; catalysed by CDP-diacylglycerol--glycerol-3-phosphate 3-phosphatidyltransferase, mitochondrial